One subsystem of Rectum.out.p_ctg.gfa.seq.fa.len.circular.fa.090 (ParkinsonLab/ChickenGIT_modeling), a genome-scale metabolic model of an organism or community that the file does not name: 20 reactions and 21 genes.

- ATP + L-Tyrosine + tRNA(Tyr) ⇌ PPi + H+ + AMP + L-Tyrosyl-tRNA(Tyr) in the cytosol. L-Tyrosine:tRNA(Tyr) ligase (AMP-forming) (EC 6.1.1.1), encoded by Rectum_out_p_ctg_gfa_seq_fa_len_circular_1101140_1102342.
- ATP + L-Alanine + tRNA(Ala) ⇌ PPi + H+ + AMP + L-Alanyl-tRNA in the cytosol. L-Alanine:tRNA(Ala) ligase (AMP-forming) (EC 6.1.1.7), encoded by Rectum_out_p_ctg_gfa_seq_fa_len_circular_684041_685789.
- ATP + L-Arginine + tRNA(Arg) ⇌ PPi + H+ + AMP + L-Arginyl-tRNA in the cytosol. L-Arginine:tRNA(Arg) ligase (AMP-forming) (EC 6.1.1.19), encoded by Rectum_out_p_ctg_gfa_seq_fa_len_circular_1023481_1021793.
- ATP + L-Asparagine + tRNA(Asn) ⇌ PPi + H+ + AMP + Asn-tRNA(Asn) in the cytosol. L-Asparagine:tRNA(Asn) ligase (AMP-forming) (EC 6.1.1.22), encoded by Rectum_out_p_ctg_gfa_seq_fa_len_circular_1301598_1302986.
- ATP + L-Cysteine + tRNA(Cys) ⇌ PPi + H+ + AMP + L-Cysteinyl-tRNA(Cys) in the cytosol. L-Cysteine:tRNA(Cys) ligase (AMP-forming) (EC 6.1.1.16), encoded by Rectum_out_p_ctg_gfa_seq_fa_len_circular_818263_819330.
- ATP + L-Glutamine + tRNA(Gln) ⇌ PPi + H+ + AMP + Gln-tRNA(Gln) in the cytosol. L-Glutamine:tRNA(Gln) ligase (AMP-forming) (EC 6.1.1.18), no gene assigned.
- ATP + Glycine + tRNA(Gly) → PPi + H+ + AMP + Glycyl-tRNA(Gly) in the cytosol. Glycine:tRNA(Gly) ligase (AMP-forming) (EC 6.1.1.14), encoded by Rectum_out_p_ctg_gfa_seq_fa_len_circular_941361_942731.
- ATP + L-Histidine + tRNA(His) ⇌ PPi + H+ + AMP + L-Histidyl-tRNA(His) in the cytosol. L-Histidine:tRNA(His) ligase (AMP-forming) (EC 6.1.1.21), encoded by Rectum_out_p_ctg_gfa_seq_fa_len_circular_786244_787500.
- ATP + L-Isoleucine + tRNA(Ile) → PPi + H+ + AMP + L-Isoleucyl-tRNA(Ile) in the cytosol. L-Isoleucine:tRNA(Ile) ligase (AMP-forming) (EC 6.1.1.5), encoded by Rectum_out_p_ctg_gfa_seq_fa_len_circular_1143079_1140326 or Rectum_out_p_ctg_gfa_seq_fa_len_circular_703698_706373.
- ATP + L-Leucine + tRNA(Leu) ⇌ PPi + H+ + AMP + L-Leucyl-tRNA in the cytosol. L-Leucine:tRNA(Leu) ligase (AMP-forming) (EC 6.1.1.4), encoded by Rectum_out_p_ctg_gfa_seq_fa_len_circular_474729_472336.
- ATP + L-Methionine + tRNA(Met) ⇌ PPi + H+ + AMP + L-Methionyl-tRNA in the cytosol. L-Methionine:tRNAMet ligase (AMP-forming) (EC 6.1.1.10), encoded by Rectum_out_p_ctg_gfa_seq_fa_len_circular_1019848_1018376.
- ATP + L-Phenylalanine + tRNA(Phe) ⇌ PPi + H+ + AMP + L-Phenylalanyl-tRNA(Phe) in the cytosol. L-Phenylalanine:tRNA(Ala) ligase (AMP-forming) (EC 6.1.1.20), encoded by Rectum_out_p_ctg_gfa_seq_fa_len_circular_592361_593362.
- ATP + L-Proline + tRNA(Pro) ⇌ PPi + 2 H+ + AMP + L-Prolyl-tRNA(Pro) in the cytosol. L-Proline:tRNA(Pro) ligase (AMP-forming) (EC 6.1.1.15), encoded by Rectum_out_p_ctg_gfa_seq_fa_len_circular_2158_728.
- ATP + L-Serine + tRNA(Ser) ⇌ PPi + 2 H+ + AMP + L-Seryl-tRNA(Ser) in the cytosol. L-Serine:tRNA(Ser) ligase (AMP-forming) (EC 6.1.1.11), encoded by Rectum_out_p_ctg_gfa_seq_fa_len_circular_536582_535326.
- ATP + L-Threonine + tRNA(Thr) ⇌ PPi + 2 H+ + AMP + L-Threonyl-tRNA(Thr) in the cytosol. L-Threonine:tRNA(Thr) ligase (AMP-forming) (EC 6.1.1.3), encoded by Rectum_out_p_ctg_gfa_seq_fa_len_circular_795099_797018.
- ATP + L-Tryptophan + tRNA(Trp) → PPi + H+ + AMP + L-Tryptophanyl-tRNA(Trp) in the cytosol. L-Tryptophan -tRNA(Trp) ligase (AMP-forming) (EC 6.1.1.2), encoded by Rectum_out_p_ctg_gfa_seq_fa_len_circular_545465_546469.
- ATP + L-Valine + tRNA(Val) ⇌ PPi + H+ + AMP + L-Valyl-tRNA(Val) in the cytosol. L-Valine:tRNAVal ligase (AMP-forming) (EC 6.1.1.9), encoded by Rectum_out_p_ctg_gfa_seq_fa_len_circular_1143079_1140326 or Rectum_out_p_ctg_gfa_seq_fa_len_circular_703722_706373.
- ATP + L-Aspartate + tRNA(Asp) ⇌ PPi + H+ + AMP + L-Aspartyl-tRNA(Asp) in the cytosol. L-Aspartate:tRNA(Asp) ligase (AMP-forming) (EC 6.1.1.23), encoded by Rectum_out_p_ctg_gfa_seq_fa_len_circular_480661_482364 or Rectum_out_p_ctg_gfa_seq_fa_len_circular_665208_666944.
- ATP + L-Glutamate + tRNA-Glu → PPi + H+ + AMP + L-Glutamyl-tRNA-Glu in the cytosol. L-Glutamate:tRNA(Glu) ligase (AMP-forming) (EC 6.1.1.17), encoded by Rectum_out_p_ctg_gfa_seq_fa_len_circular_532798_534342.
- ATP + L-Lysine + tRNA(Lys) ⇌ PPi + H+ + AMP + L-Lysine-tRNA (Lys) in the cytosol. Lysyl-tRNA synthetase (EC 6.1.1.6), encoded by Rectum_out_p_ctg_gfa_seq_fa_len_circular_806093_807553.

Subsystem: tRNA charging